Lysine metabolism in an organism or community that the file does not name
Subsystem of SRR9220035.asm1 (Gibbons-Lab/2021_microbiome_course_data), a genome-scale metabolic model of an organism or community that the file does not name. It holds 5 reactions and 3 genes.
The model file names no subsystems; reactions are grouped by the subsystem or pathway that their identifiers have in BiGG, VMH, KEGG or MetaCyc, so a group may be only a fragment of its pathway.

reaction | equation | compartment | EC | gene rule | PMID
AASAD3: L-aminoadipate-semialdehyde dehydrogenase (NADH) | L 2 Aminoadipate 6 semialdehyde + H2O + NAD+ -> L 2 Aminoadipate + 2 H+ + NADH | cytosol | 1.2.1.31 | - | -
AATA: 2 aminoadipate transaminase | 2 Oxoadipate + L-Glutamate <-> L 2 Aminoadipate + 2-Oxoglutarate | cytosol | 2.6.1.39 | k141_24_8 or k141_31_350 | -
GLCOAS: Glutaryl-CoA synthetase | ATP + CoA + Glutarate -> ADP + Glutaryl-CoA mitochondria + Phosphate | cytosol | 6.2.1.6 | k141_31_320 | -
GLCOASYNT: Glutaryl CoAdihydrolipoamide S succinyltransferase | S-Glutaryldihydrolipoamide + CoA <-> Dihydrolipoamide + Glutaryl-CoA mitochondria | cytosol | 2.3.1.61 | - | -
OXOADLR: 2 Oxoadipatelipoamde 2 oxidoreductase decarboxylating and acceptor succinylating | 2 Oxoadipate + H+ + Lipoamide -> S-Glutaryldihydrolipoamide + CO2 | cytosol | 1.2.4.2 | - | -

Genes: k141_24_8, k141_31_350, k141_31_320